KBase model GCF_000025845.1: Terpenoid backbone biosynthesis
Organism: Mycoplasma crocodyli MP145
9 reactions.
The model file names no subsystems; reactions are grouped by the subsystem or pathway that their identifiers have in BiGG, VMH, KEGG or MetaCyc, so a group may be only a fragment of its pathway.

- 2 NADPH + 2 H+ + HMG-CoA -> 2 NADP + CoA + Mevalonic acid in the cytosol. (R)-Mevalonate:NADP+ oxidoreductase (CoA acylating) (EC 1.1.1.34), no gene assigned.
- ATP + Mevalonic acid -> ADP + H+ + 5-phosphomevalonate in the cytosol. ATP:(R)-mevalonate 5-phosphotransferase (EC 2.7.1.36), no gene assigned.
- ATP + H+ + 5-phosphomevalonate -> ADP + 5-diphosphomevalonate in the cytosol. ATP:(R)-5-phosphomevalonate phosphotransferase (EC 2.7.4.2), no gene assigned.
- ATP + 5-diphosphomevalonate -> ADP + Phosphate + CO2 + Isopentenyldiphosphate in the cytosol. ATP:(R)-5-diphosphomevalonate carboxy-lyase (adding ATP; isopentenyl-diphosphate-forming) (EC 4.1.1.33), no gene assigned.
- Isopentenyldiphosphate + Geranyldiphosphate -> PPi + H+ + Farnesyldiphosphate in the cytosol. Geranyl-diphosphate:isopentenyl-diphosphate geranyltrans-transferase (EC 2.5.1.10), no gene assigned.
- 8 Isopentenyldiphosphate + Farnesyldiphosphate -> 8 PPi + 8 H+ + Bactoprenyl diphosphate in the cytosol. Undecaprenyl diphosphate synthase (EC 2.5.1.31), no gene assigned.
- 3 Isopentenyldiphosphate + Farnesyldiphosphate -> 3 PPi + 3 H+ + all-trans-Hexaprenyl diphosphate in the cytosol. (2E,6E)-farnesyl-diphosphate:isopentenyl-diphosphate farnesyltranstransferase (adding 3 isopentenyl units) (EC 2.5.1.83), no gene assigned.
- Isopentenyldiphosphate + DMAPP -> PPi + H+ + Geranyldiphosphate in the cytosol. Dimethylallyl-diphosphate:isopentenyl-diphosphate (EC 2.5.1.1), no gene assigned.
- Isopentenyldiphosphate -> DMAPP in the cytosol. Isopentenyl-diphosphate delta3-delta2-isomerase (EC 5.3.3.2), no gene assigned.